AGORA2 Helicobacter pylori HLJHP271: Cell wall biosynthesis
Organism: Helicobacter pylori HLJHP271
35 reactions and 26 genes.
Reactions are grouped by the subsystem they have in other AGORA2 strains.

1. R07384
   CMP + 2 H+ + Plasmenylethanolamine ⇌ 1-Alkenyl-2-acylglycerol + CDP-ethanolamine(1-)  (cytoplasm)
   Genes: B443_RS0102575 or WP_017282628.1

2. Ethanolamine ammonia-lyase, EC 4.3.1.7
   Ethanolamine → Acetaldehyde + Ammonium  (cytoplasm)
   Genes: WP_017283242.1 or B443_RS0106820

3. glucosamine-1-phosphate N-acetyltransferase, EC 2.3.1.157
   Acetyl-CoA + D-Glucosamine 1-phosphate → N-Acetyl-D-glucosamine 1-phosphate + CoA + H+  (cytoplasm)
   Genes: 1214222.3.315_5_4.peg

4. glutamine synthetase (uaaAgld), EC 6.3.1.2
   ATP + Ammonium + Undecaprenyl-diphospho-N-acetylmuramoyl-(N-acetylglucosamine)-L-alanyl-D-glutamyl-L-lysyl-D-alanyl-D-alanine → ADP + H+ + phosphate + Undecaprenyl-diphospho-N-acetylmuramoyl-(N-acetylglucosamine)-L-alanyl-D-glutaminyl-L-lysyl-D-alanyl-D-alanine  (cytoplasm)
   Genes: B443_RS0102485

5. Hexadecanoyl(palmitoyl)-glycerol-3-phosphate O-acyltransferase
   Glycerol 3-phosphate + fa6coa,Iso-C16:0 CoA Isohexadecanoyl-CoA ⇌ 1-hexadecanoyl-sn-glycerol 3-phosphate + CoA  (cytoplasm)
   Genes: WP_025447916.1 or (B443_RS0103975 and B443_RS0105775)

6. phosphoglucosamine mutase, EC 5.4.2.10
   D-Glucosamine 1-phosphate ⇌ D-Glucosamine 6-phosphate  (cytoplasm)
   Genes: 1214222.3.1525_3.peg or 1214222.3.939_3.peg

7. Stearoyl-glycerol-3-phosphate O-acyltransferase
   Glycerol 3-phosphate + Stearoyl-CoA (n-C18:0CoA) → 1-octadecanoyl-sn-glycerol 3-phosphate + CoA  (cytoplasm)
   Genes: WP_025447916.1 or (B443_RS0103975 and B443_RS0105775)

8. Tetradecanoyl-CoA(myristoyl)-glycerol-3-phosphate O-acyltransferase
   Glycerol 3-phosphate + Tetradecanoyl-CoA (n-C14:0CoA) ⇌ 1-tetradecanoyl-sn-glycerol 3-phosphate + CoA  (cytoplasm)
   Genes: WP_025447916.1 or (B443_RS0103975 and B443_RS0105775)

9. DTDP-4-Dehydrorhamnose 3, 5-Epimerase, EC 5.1.3.13
   dTDP-4-dehydro-6-deoxy-alpha-D-glucose(2-) → dTDP-4-dehydro-6-deoxy-L-mannose(2-)  (cytoplasm)

10. myristoyl-lipoteichoic acid synthesis (n=24), linked, N-acetylglucosamine substituted, EC 2.7.8.-
   Myristoyllipoteichoic acid (n=24), linked, unsubstituted + 24 UDP-N-acetyl-alpha-D-glucosamine(2-) ⇌ 24 H+ + Myristoyllipoteichoic acid (n=24), linked, N-acetyl-D-glucosamine + 24 UDP  (cytoplasm)
   Genes: B443_RS0105285

11. palmitoyl-lipoteichoic acid synthesis (n=24), linked, N-acetylglucosamine substituted, EC 2.7.8.-
   Palmitoyllipoteichoic acid (n=24), linked, unsubstituted + 24 UDP-N-acetyl-alpha-D-glucosamine(2-) ⇌ 24 H+ + Palmitoyllipoteichoic acid (n=24), linked, N-acetyl-D-glucosamine + 24 UDP  (cytoplasm)
   Genes: B443_RS0105285

12. stearoyl-lipoteichoic acid synthesis (n=24), linked, N-acetylglucosamine substituted, EC 2.7.8.-
   Stearoyllipoteichoic acid (n=24), linked, unsubstituted + 24 UDP-N-acetyl-alpha-D-glucosamine(2-) ⇌ 24 H+ + Stearoyllipoteichoic acid (n=24), linked, N-acetyl-D-glucosamine + 24 UDP  (cytoplasm)
   Genes: B443_RS0105285

13. anteisopentadecanoyl-lipoteichoic acid synthesis (n=24), linked, N-acetylglucosamine substituted, EC 2.7.8.-
   Anteisopentadecanoyllipoteichoic acid (n=24), linked, unsubstituted + 24 UDP-N-acetyl-alpha-D-glucosamine(2-) ⇌ Anteisopentadecanoyllipoteichoic acid (n=24), linked, N-acetyl-D-glucosamine + 24 H+ + 24 UDP  (cytoplasm)
   Genes: B443_RS0105285

14. anteisoheptadecanoyl-lipoteichoic acid synthesis (n=24), linked, N-acetylglucosamine substituted, EC 2.7.8.-
   Anteisoheptadecanoyllipoteichoic acid (n=24), linked, unsubstituted + 24 UDP-N-acetyl-alpha-D-glucosamine(2-) ⇌ Anteisoheptadecanoyllipoteichoic acid (n=24), linked, N-acetyl-D-glucosamine + 24 H+ + 24 UDP  (cytoplasm)
   Genes: B443_RS0105285

15. isotetradecanoyl-lipoteichoic acid synthesis (n=24), linked, N-acetylglucosamine substituted, EC 2.7.8.-
   Isotetradecanoyllipoteichoic acid (n=24), linked, unsubstituted + 24 UDP-N-acetyl-alpha-D-glucosamine(2-) ⇌ 24 H+ + Isotetradecanoyllipoteichoic acid (n=24), linked, N-acetyl-D-glucosamine + 24 UDP  (cytoplasm)
   Genes: B443_RS0105285

16. isopentadecanoyl-lipoteichoic acid synthesis (n=24), linked, N-acetylglucosamine substituted, EC 2.7.8.-
   Isopentadecanoyllipoteichoic acid (n=24), linked, unsubstituted + 24 UDP-N-acetyl-alpha-D-glucosamine(2-) ⇌ 24 H+ + Isopentadecanoyllipoteichoic acid (n=24), linked, N-acetyl-D-glucosamine + 24 UDP  (cytoplasm)
   Genes: B443_RS0105285

17. isohexadecanoyl-lipoteichoic acid synthesis (n=24), linked, N-acetylglucosamine substituted, EC 2.7.8.-
   Isohexadecanoyllipoteichoic acid (n=24), linked, unsubstituted + 24 UDP-N-acetyl-alpha-D-glucosamine(2-) ⇌ 24 H+ + Isohexadecanoyllipoteichoic acid (n=24), linked, N-acetyl-D-glucosamine + 24 UDP  (cytoplasm)
   Genes: B443_RS0105285

18. isoheptadecanoyl-lipoteichoic acid synthesis (n=24), linked, N-acetylglucosamine substituted, EC 2.7.8.-
   Isoheptadecanoyllipoteichoic acid (n=24), linked, unsubstituted + 24 UDP-N-acetyl-alpha-D-glucosamine(2-) ⇌ 24 H+ + Isoheptadecanoyllipoteichoic acid (n=24), linked, N-acetyl-D-glucosamine + 24 UDP  (cytoplasm)
   Genes: B443_RS0105285

19. UDP-N-acetylenolpyruvoylglucosamine reductase, EC 1.1.1.158
   H+ + NADPH + UDP-N-acetyl-3-O-(1-carboxyvinyl)-D-glucosamine → NADP+ + UDP-N-acetylmuramate  (cytoplasm)
   Genes: WP_017283163.1 or B443_RS0106280

20. UDP-N-acetylmuramoyl-L-alanine synthetase, EC 6.3.2.8
   L-alanine + ATP + UDP-N-acetylmuramate → ADP + H+ + phosphate + UDP-N-acetylmuramoyl-L-alanine  (cytoplasm)
   Genes: B443_RS0101900 or WP_017283404.1

21. UDP-N-acetylmuramoyl-L-alanyl-D-glutamate synthetase, EC 6.3.2.9
   ATP + D-Glutamate + UDP-N-acetylmuramoyl-L-alanine → ADP + H+ + phosphate + UDP-N-acetylmuramoyl-L-alanyl-D-glutamate  (cytoplasm)
   Genes: WP_017282627.1 or B443_RS0102570

22. UDP-N-acetylmuramoyl-L-alanyl-D-glutamate:L-lysine ligase
   ATP + L-lysine + UDP-N-acetylmuramoyl-L-alanyl-D-glutamate ⇌ ADP + H+ + phosphate + UDP-N-acetylmuramoyl-L-alanyl-alpha-D-glutamyl-L-lysine  (cytoplasm)
   Genes: B443_RS0101240 or WP_017282427.1

23. UDP-N-acetylmuramoyl-L-alanyl-D-glutamyl-meso-2,6-diaminopimelate synthetase, EC 6.3.2.13
   meso-2,6-Diaminoheptanedioate + ATP + UDP-N-acetylmuramoyl-L-alanyl-D-glutamate → ADP + H+ + phosphate + UDP-N-acetylmuramoyl-L-alanyl-D-gamma-glutamyl-meso-2,6-diaminopimelate  (cytoplasm)
   Genes: B443_RS0105860

24. UDP-N-acetylmuramoyl-L-alanyl-D-glutamyl-meso-2,6-diaminopimeloyl-D-alanyl-D-alanine synthetase, EC 6.3.2.15
   D-Alanyl-D-alanine + ATP + UDP-N-acetylmuramoyl-L-alanyl-D-gamma-glutamyl-meso-2,6-diaminopimelate → ADP + H+ + phosphate + UDP-N-acetylmuramoyl-L-alanyl-D-glutamyl-meso-2,6-diaminopimeloyl-D-alanyl-D-alanine  (cytoplasm)

25. phospho-N-acetylmuramoyl-pentapeptide-transferase (meso-2,6-diaminopimelate), EC 2.7.8.13
   Undecaprenyl phosphate + UDP-N-acetylmuramoyl-L-alanyl-D-glutamyl-meso-2,6-diaminopimeloyl-D-alanyl-D-alanine → Undecaprenyl-diphospho-N-acetylmuramoyl-L-alanyl-D-glutamyl-meso-2,6-diaminopimeloyl-D-alanyl-D-alanine + UMP  (cytoplasm)
   Genes: B443_RS0102575 or WP_017282628.1

26. UDP-N-acetylglucosamine-N-acetylmuramyl-(pentapeptide)pyrophosphoryl-undecaprenol N-acetylglucosamine transferase, EC 2.4.1.227
   UDP-N-acetyl-alpha-D-glucosamine(2-) + Undecaprenyl-diphospho-N-acetylmuramoyl-L-alanyl-D-glutamyl-meso-2,6-diaminopimeloyl-D-alanyl-D-alanine → H+ + Undecaprenyl-diphospho-N-acetylmuramoyl-(N-acetylglucosamine)-L-ala-D-glu-meso-2,6-diaminopimeloyl-D-ala-D-ala + UDP  (cytoplasm)
   Genes: B443_RS0107050 or WP_017283271.1

27. glutamine synthetase (uaagmda), EC 6.3.1.2
   ATP + Ammonium + Undecaprenyl-diphospho-N-acetylmuramoyl-(N-acetylglucosamine)-L-ala-D-glu-meso-2,6-diaminopimeloyl-D-ala-D-ala → ADP + H+ + phosphate + Undecaprenyl-diphospho-N-acetylmuramoyl-(N-acetylglucosamine)-L-alanyl-D-glutaminyl-meso-2,6-diaminopimeloyl-D-alanyl-D-alanine  (cytoplasm)
   Genes: B443_RS0102485

28. Peptidoglycan subunit synthesis
   Peptidoglycan polymer (n-1 subunits) + H+ + Undecaprenyl-diphospho-N-acetylmuramoyl-(N-acetylglucosamine)-L-ala-D-glu-meso-2,6-diaminopimeloyl-D-ala-D-ala → Peptidoglycan polymer (n subunits) + CO2 + Undecaprenyl diphosphate  (cytoplasm)
   Genes: B443_RS0102030

29. undecaprenyl-diphosphatase, EC 3.6.1.27
   H2O + Undecaprenyl diphosphate → H+ + phosphate + Undecaprenyl phosphate  (cytoplasm)

30. UDP-N-acetylglucosamine:undecaprenylphosphate N-acetylglucosamine -1-phosphate transferase, EC 2.7.8.33
   UDP-N-acetyl-alpha-D-glucosamine(2-) + Undecaprenyl phosphate → UMP + Undecaprenyl diphospho N-acetyl-glucosamine  (cytoplasm)
   Genes: B443_RS0105285

31. phospho-N-acetylmuramoyl-pentapeptide-transferase (gamma-glutamate), EC 2.7.8.13
   UDP-N-acetylmuramoyl-L-alanyl-gamma-D-glutamyl-L-lysyl-D-alanyl-D-alanine + Undecaprenyl phosphate → Undecaprenyl-diphospho-N-acetylmuramoyl-L-alanyl-gamma-D-glutamyl-L-lysyl-D-alanyl-D-alanine + UMP  (cytoplasm)
   Genes: WP_017282628.1 or B443_RS0102575

32. UDP-N-acetylglucosamine-N-acetylmuramyl-(pentapeptide)pyrophosphoryl-undecaprenol N-acetylglucosamine transferase, EC 2.4.1.227
   Undecaprenyl-diphospho-N-acetylmuramoyl-L-alanyl-gamma-D-glutamyl-L-lysyl-D-alanyl-D-alanine + UDP-N-acetyl-alpha-D-glucosamine(2-) → H+ + Undecaprenyl-diphospho-N-acetylmuramoyl-(N-acetylglucosamine)-L-alanyl-gamma-D-glutamyl-L-lysyl-D-alanyl-D-alanine + UDP  (cytoplasm)
   Genes: WP_017283271.1 or B443_RS0107050

33. glutamine synthetase (uaaGgla), EC 6.3.1.2
   ATP + Ammonium + Undecaprenyl-diphospho-N-acetylmuramoyl-(N-acetylglucosamine)-L-alanyl-gamma-D-glutamyl-L-lysyl-D-alanyl-D-alanine → ADP + H+ + phosphate + Undecaprenyl-diphospho-N-acetylmuramoyl-(N-acetylglucosamine)-L-alanyl-D-isoglutaminyl-L-lysyl-D-alanyl-D-alanine  (cytoplasm)
   Genes: B443_RS0102485

34. Undecaprenyl diphosphate synthase, EC 2.5.1.31
   Farnesyl diphosphate + 8 Isopentenyl diphosphate → 8 Diphosphate + Undecaprenyl diphosphate  (cytoplasm)
   Genes: B443_RS0107415

35. URFGTT, EC 2.1.1.-
   2-Octaprenyl-6-methoxy-1,4-benzoquinone + S-Adenosyl-L-methionine → 2-Octaprenyl-3-methyl-6-methoxy-1,4-benzoquinone + S-Adenosyl-L-homocysteine + H+  (cytoplasm)
   Genes: 1214222.3.1183_13.peg